A KEGG organism pathway
Organism: Corynebacterium pseudotuberculosis CIP 52.97 (Prokaryotes > Bacteria > Actinomycetota > Corynebacterium)
The steps and any description are KEGG's general ones. This genome's genes are matched to them by orthology.

[Reactions]
Succinate semialdehyde => Succinate. Succinate semialdehyde + NAD+ + H2O <=> Succinate + NADH + H+ (R00713, EC 1.2.1.16). Catalysed by succinate-semialdehyde dehydrogenase / glutarate-semialdehyde dehydrogenase: CPCIP5297_03365, CPCIP5297_09995.
Succinate semialdehyde => Succinate. Succinate semialdehyde + NADP+ + H2O <=> Succinate + NADPH + H+ (R00714, EC 1.2.1.16, 1.2.1.79). Catalysed by succinate-semialdehyde dehydrogenase / glutarate-semialdehyde dehydrogenase: CPCIP5297_03365, CPCIP5297_09995.
Succinate <=> Fumarate. Quinone + Succinate <=> Hydroquinone + Fumarate (R02164, EC 1.3.5.1). Catalysed by succinate dehydrogenase flavoprotein subunit: sdhA (CPCIP5297_01310), sdhA (CpCIP5297_0249); succinate dehydrogenase iron-sulfur subunit: CPCIP5297_01315, sdhB (CpCIP5297_0250); succinate dehydrogenase cytochrome b subunit: sdhC (CpCIP5297_0248).
Pyruvate => Acetyl-CoA. Acetyl-CoA + Formate <=> CoA + Pyruvate (R00212, EC 2.3.1.54). Catalysed by formate C-acetyltransferase: pflB (CPCIP5297_01355).
Pyruvate => (S)-2-Acetolactate. (S)-2-Acetolactate + CO2 <=> 2 Pyruvate (R00226, EC 2.2.1.6). Catalysed by acetolactate synthase I/II/III large subunit: CPCIP5297_04630; acetolactate synthase I/III small subunit: ilvN (CPCIP5297_04635).
(S)-2-Acetolactate => (R)-Acetoin. (S)-2-Acetolactate <=> (R)-Acetoin + CO2 (R02948, EC 4.1.1.5). Catalysed by acetolactate decarboxylase: budA (CPCIP5297_04115).
Succinyl-CoA <=> Succinate. Succinyl-CoA + Acetate <=> Acetyl-CoA + Succinate (R10343, EC 2.8.3.18). Catalysed by succinyl-CoA:acetate CoA-transferase: CPCIP5297_08860.

Name of this pathway: Butanoate metabolism - Corynebacterium pseudotuberculosis CIP 52.97
KEGG pathway coi00650
Class: Metabolism > Carbohydrate metabolism
